One subsystem of Saccharomyces cerevisiae S288c (tkn-tub/bioelectrodynamics), a genome-scale metabolic model of Saccharomyces cerevisiae S288C: 14 reactions.
The model file names no subsystems; reactions are grouped by the subsystem or pathway that their identifiers have in BiGG, VMH, KEGG or MetaCyc, so a group may be only a fragment of its pathway.

1. 4 acetamidobutyrate deacetylase
   4 Acetamidobutanoate + H2O -> 4 Aminobutanoate + Acetate  (AUXOS)

2. 4 acetamidobutyrate deacetylase
   4 Acetamidobutanoate + H2O -> 4 Aminobutanoate + Acetate  (PROTS)

3. Aminobutyraldehyde dehydrogenase mitochondrial
   4 Aminobutanal + H2O + NAD+ -> 4 Aminobutanoate + 2 H + Nicotinamide adenine dinucleotide reduced  (AUXOS)

4. Aminobutyraldehyde dehydrogenase mitochondrial
   4 Aminobutanal + H2O + NAD+ -> 4 Aminobutanoate + 2 H + Nicotinamide adenine dinucleotide reduced  (PROTS)

5. glycylpeptide N tetradecanoyltransferase
   Glycylpeptide + Tetradecanoyl CoA n C140CoA -> CoA + N Tetradecanoylglycylpeptide  (AUXOS)

6. glycylpeptide N tetradecanoyltransferase
   Glycylpeptide + Tetradecanoyl CoA n C140CoA -> CoA + N Tetradecanoylglycylpeptide  (PROTS)

7. nitrilase
   alpha Aminopropiononitrile + 2 H2O -> L Alanine + Ammonium  (AUXOS)

8. g glutamyltransferase
   L Alanine + Reduced glutathione -> Cys Gly + 5 L Glutamyl L alanine  (AUXOS)

9. nitrilase
   alpha Aminopropiononitrile + 2 H2O -> L Alanine + Ammonium  (PROTS)

10. g glutamyltransferase
   L Alanine + Reduced glutathione -> Cys Gly + 5 L Glutamyl L alanine  (PROTS)

11. nitrilase
   gamma Amino gamma cyanobutanoate + 2 H2O -> L Glutamate + Ammonium  (AUXOS)

12. nitrilase
   gamma Amino gamma cyanobutanoate + 2 H2O -> L Glutamate + Ammonium  (PROTS)

13. Peptide alpha N acetyltransferase
   Acetyl CoA + peptide -> Nalpha Acetylpeptide + CoA + H  (AUXOS)

14. Peptide alpha N acetyltransferase
   Acetyl CoA + peptide -> Nalpha Acetylpeptide + CoA + H  (PROTS)

Subsystem: Other Amino Acid Metabolism